One subsystem of Lactobacillus reuteri DSM 20016 (Tjmoutinho/Lactobacillus), a genome-scale metabolic model of Limosilactobacillus reuteri subsp. reuteri JCM 1112 = DSM 20016: 18 reactions and 13 genes.
The model file names no subsystems; reactions are grouped by the subsystem or pathway that their identifiers have in BiGG, VMH, KEGG or MetaCyc, so a group may be only a fragment of its pathway.

- ATP + L-Glutamate ⇌ ADP + L-Glutamyl 5-phosphate in the cytosol. ATP:L-glutamate 5-phosphotransferase (EC 2.7.2.11), encoded by 557436_._17_._peg_._1466.
- NADPH + H+ + L-Glutamyl 5-phosphate → NADP + Phosphate + L-Glutamate5-semialdehyde in the cytosol. L-glutamate-5-semialdehyde:NADP+ 5-oxidoreductase (phosphorylating) (EC 1.2.1.41), encoded by 557436_._17_._peg_._1467.
- L-Glutamate5-semialdehyde → H2O + H+ + 1-Pyrroline-5-carboxylate in the cytosol. L-glutamate 5-semialdehyde dehydratase (spontaneous), no gene assigned.
- NADP + L-Proline ⇌ NADPH + 2 H+ + 1-Pyrroline-5-carboxylate in the cytosol. L-Proline:NADP+ 5-oxidoreductase (EC 1.5.1.2), encoded by 557436_._17_._peg_._1468 or 557436_._17_._peg_._347.
- NAD + L-Proline ⇌ NADH + 2 H+ + 1-Pyrroline-5-carboxylate in the cytosol. L-Proline:NAD+ 5-oxidoreductase (EC 1.5.1.2), encoded by 557436_._17_._peg_._1468 or 557436_._17_._peg_._347.
- L-Glutamate + L-Glutamate5-semialdehyde → 2-Oxoglutarate + Ornithine in the cytosol. L-Ornithine:2-oxo-acid aminotransferase (EC 2.6.1.13), no gene assigned.
- Ornithine + H+ → CO2 + Putrescine in the cytosol. L-ornithine carboxy-lyase (putrescine-forming) (EC 4.1.1.17), encoded by 557436_._17_._peg_._684.
- H2O + N-Acetylornithine ⇌ Acetate + Ornithine in the cytosol. N2-Acetyl-L-ornithine amidohydrolase (EC 3.5.1.14, 3.5.1.16), encoded by 557436_._17_._peg_._122.
- Ornithine + Carbamoylphosphate → Phosphate + H+ + Citrulline in the cytosol. Carbamoyl-phosphate:L-ornithine carbamoyltransferase (EC 2.1.3.3), encoded by 557436_._17_._peg_._1397.
- H2O + H+ + Creatinine ⇌ NH3 + N-Methylhydantoin in the cytosol. Creatinine iminohydrolase (EC 3.5.4.1, 3.5.4.21), encoded by 557436_._17_._peg_._1677.
- NH3 + 2,5-Dioxopentanoate → H2O + H+ + 1-Pyrroline-4-hydroxy-2-carboxylate in the cytosol. 1-Pyrroline-4-hydroxy-2-carboxylate aminohydrolase (decyclizing) (EC 3.5.4.22), encoded by 557436_._17_._peg_._1675.
- H2O + NADP + gamma-glutamyl-gamma-butyraldehyde → NADPH + 2 H+ + gamma-Glutamyl-GABA in the cytosol. gamma-glutamyl-gamma aminobutyric acid dehydrogenase (EC 1.2.1.-), encoded by 557436_._17_._peg_._690.
- H2O + L-Arginine → NH3 + Citrulline in the cytosol. L-Arginine iminohydrolase (EC 3.5.3.6), encoded by 557436_._17_._peg_._864 or 557436_._17_._peg_._864.
- H2O + 4-Guanidinobutanamide → NH3 + 4-Guanidinobutanoate in the cytosol. 4-Guanidinobutanamide amidohydrolase (EC 3.5.1.4), encoded by 557436_._17_._peg_._1465.
- H2O + 4-Guanidinobutanoate ⇌ Urea + GABA in the cytosol. 4-Guanidinobutanoate amidinohydrolase (EC 3.5.3.7), encoded by 557436_._17_._peg_._902.
- H2O + NAD + 4-Aminobutanal → NADH + 2 H+ + GABA in the cytosol. 4-aminobutanal:NAD+ 1-oxidoreductase (EC 1.2.1.-, 1.2.1.19, 1.2.1.3), encoded by 557436_._17_._peg_._690.
- H2O + NAD + gamma-glutamyl-gamma-butyraldehyde → NADH + 2 H+ + gamma-Glutamyl-GABA in the cytosol. rxn05126 (EC 1.2.1.-), encoded by 557436_._17_._peg_._690.
- 2 H2O + 2 H+ + N2-Succinyl-L-arginine → CO2 + 2 NH3 + N2-Succinyl-L-ornithine in the cytosol. N2-succinyl-L-arginine iminohydrolase (decarboxylating) (EC 2.6.1.69, 3.5.3.23), encoded by 557436_._17_._peg_._864.

Genes: 557436_._17_._peg_._1466, 557436_._17_._peg_._1677, 557436_._17_._peg_._684, 557436_._17_._peg_._1675, 557436_._17_._peg_._690, 557436_._17_._peg_._864, 557436_._17_._peg_._1465, 557436_._17_._peg_._902, 557436_._17_._peg_._1468, 557436_._17_._peg_._347, 557436_._17_._peg_._122, 557436_._17_._peg_._1467, 557436_._17_._peg_._1397

Subsystem: Arginine and proline metabolism